NP_bin_49_pep (JianfengLiu1/Biohydrogen_GEMs_iMeta): Cysteine Metabolism
Organism: an organism or community that the file does not name
6 reactions and 6 genes.
The model file names no subsystems; reactions are grouped by the subsystem or pathway that their identifiers have in BiGG, VMH, KEGG or MetaCyc, so a group may be only a fragment of its pathway.

reaction | equation | compartment | EC | gene rule | PMID
3SALATAi: 3-sulfino-alanine transaminase (irreversible) | 3-Sulfino-L-alanine + 2-Oxoglutarate + H+ <-> 3-Sulfinopyruvate + L-Glutamate | cytosol | 2.6.1.1 | - | -
AMPTASECG: Alanyl aminopeptidase (cys-gly) | Cys Gly + H2O -> L-Cysteine + Glycine | cytosol | 3.4.11.1, 3.4.11.2, 3.4.11.23, 3.4.13.-, 3.4.13.18 | NP_bin_49_GM001037 or NP_bin_49_GM001122 or (NP_bin_49_GM000058 and NP_bin_49_GM000971) | -
CYSDS: Cysteine Desulfhydrase | L-Cysteine + H2O -> Hydrogen sulfide + Ammonium + Pyruvate | cytosol | 4.4.1.1, 4.4.1.28, 4.4.1.8 | NP_bin_49_GM000890 | -
CYSTA: Cysteine transaminase | 2-Oxoglutarate + L-Cysteine -> L-Glutamate + Mercaptopyruvate | cytosol | 2.6.1.1, 2.6.1.3 | NP_bin_49_GM000313 | -
ASPA2 | 3-Sulfino-L-alanine + 2-Oxoglutarate + H+ -> 3-Sulfinopyruvate + L-Glutamate | cytosol | - | NP_bin_49_GM000313 | -
SCYSSL: S-sulfo-L-cysteine sulfite lyase | 2 Reduced glutathione + S-Sulfo-L-cysteine -> L-Cysteine + Oxidized glutathione + H+ + Sulfite | cytosol | - | - | -

Genes: NP_bin_49_GM001037, NP_bin_49_GM001122, NP_bin_49_GM000058, NP_bin_49_GM000971, NP_bin_49_GM000313, NP_bin_49_GM000890